Ubiquinone and other terpenoid-quinone biosynthesis in Serratia liquefaciens
Subsystem of Serratia_liquefaciens_S45_bc45_testmultiplegenomes (TheMEMOLab/SalmonMicrobialGenomeAtlas_SMGA), a genome-scale metabolic model of Serratia liquefaciens. It holds 22 reactions and 19 genes.

1. oxidoreductase
   2-Octaprenyl-3-methyl-6-methoxy-1,4-benzoquinone + NADPH + O2 -> H2O + NADP+ + 2-Octaprenyl-3-methyl-5-hydroxy-6-methoxy-1,4-benzoquinone  (cytosol)
   Genes: Serratia_liquefaciens_S45_bc45__testmultiplegenomes.RAST.CDS.623 or Serratia_liquefaciens_S45_bc45__testmultiplegenomes.RAST.CDS.624

2. 3-demethylubiquinone-9 3-o-methyltransferase
   S-Adenosyl-L-methionine + 2-Octaprenyl-3-methyl-5-hydroxy-6-methoxy-1,4-benzoquinone <-> S-Adenosyl-L-homocysteine + Ubiquinone-8  (cytosol)
   Genes: (Serratia_liquefaciens_S45_bc45__testmultiplegenomes.RAST.CDS.3609 or Serratia_liquefaciens_S45_bc45__testmultiplegenomes.RAST.CDS.3608) or (Serratia_liquefaciens_S45_bc45__testmultiplegenomes.RAST.CDS.3609 or Serratia_liquefaciens_S45_bc45__testmultiplegenomes.RAST.CDS.3608)

3. Chorismate pyruvate lyase, EC 4.1.3.40
   chorismate -> 4-hydroxybenzoate + Pyruvate  (cytosol)
   Genes: Serratia_liquefaciens_S45_bc45__testmultiplegenomes.RAST.CDS.2392

4. Hydroxybenzoate octaprenyltransferase, EC 2.5.1.39
   4-hydroxybenzoate + all-trans-Octaprenyl diphosphate -> 3-Octaprenyl-4-hydroxybenzoate + Diphosphate  (cytosol)
   Genes: Serratia_liquefaciens_S45_bc45__testmultiplegenomes.RAST.CDS.2393

5. Octaprenyl-hydroxybenzoate decarboxylase, EC 4.1.1.98
   3-Octaprenyl-4-hydroxybenzoate + H+ -> 2-Octaprenylphenol + CO2  (cytosol)
   Genes: Serratia_liquefaciens_S45_bc45__testmultiplegenomes.RAST.CDS.1650

6. R04987
   2-Octaprenylphenol + H+ + NADPH + O2 -> 2-Octaprenyl-6-hydroxyphenol + H2O + NADP+  (cytosol)
   Genes: Serratia_liquefaciens_S45_bc45__testmultiplegenomes.RAST.CDS.2881

7. 2-octaprenyl-6-hydroxyphenol methylase, EC 2.1.1.222
   2-Octaprenyl-6-hydroxyphenol + S-Adenosyl-L-methionine -> 2-Octaprenyl-6-methoxyphenol + S-Adenosyl-L-homocysteine + H+  (cytosol)
   Genes: (Serratia_liquefaciens_S45_bc45__testmultiplegenomes.RAST.CDS.3608 or Serratia_liquefaciens_S45_bc45__testmultiplegenomes.RAST.CDS.3609) or (Serratia_liquefaciens_S45_bc45__testmultiplegenomes.RAST.CDS.3608 or Serratia_liquefaciens_S45_bc45__testmultiplegenomes.RAST.CDS.3609)

8. 2-octaprenyl-6-methoxyphenol hydroxylase (anaerobic)
   2-Octaprenyl-6-methoxyphenol + 2 ATP + 3 H2O + NAD+ -> 2-Octaprenyl-6-methoxy-1,4-benzoquinol + 2 ADP + 3 H+ + NADH + 2 phosphate  (cytosol)

9. 2-Octaprenyl-6-methoxy-benzoquinol methylase, EC 2.1.1.201
   2-Octaprenyl-6-methoxy-1,4-benzoquinol + S-Adenosyl-L-methionine -> 2-Octaprenyl-3-methyl-6-methoxy- 1,4-benzoquinol + S-Adenosyl-L-homocysteine + H+  (cytosol)
   Genes: Serratia_liquefaciens_S45_bc45__testmultiplegenomes.RAST.CDS.1662

10. 2-Octaprenyl-3-methyl-6-methoxy-1,4-benzoquinol hydroxylase (anaerobic)
   2-Octaprenyl-3-methyl-6-methoxy- 1,4-benzoquinol + 2 ATP + 3 H2O + NAD+ -> 2-Octaprenyl-3-methyl-5-hydroxy-6-methoxy-1,4-benzoquinol + 2 ADP + 3 H+ + NADH + 2 phosphate  (cytosol)

11. 3-Dimethylubiquinonol 3-methyltransferase, EC 2.1.1.64
   2-Octaprenyl-3-methyl-5-hydroxy-6-methoxy-1,4-benzoquinol + S-Adenosyl-L-methionine -> S-Adenosyl-L-homocysteine + H+ + Ubiquinol-8  (cytosol)
   Genes: Serratia_liquefaciens_S45_bc45__testmultiplegenomes.RAST.CDS.3608 or Serratia_liquefaciens_S45_bc45__testmultiplegenomes.RAST.CDS.3609

12. rxn03396
   2-Octaprenyl-6-methoxyphenol + NADPH + O2 -> 2-Octaprenyl-6-methoxy-1,4-benzoquinone + H2O + H+ + NADP+  (cytosol)
   Genes: Serratia_liquefaciens_S45_bc45__testmultiplegenomes.RAST.CDS.2880

13. 2-Octaprenylphenol hydroxylase (anaerobic)
   2-Octaprenylphenol + 2 ATP + 3 H2O + NAD+ -> 2-Octaprenyl-6-hydroxyphenol + 2 ADP + 3 H+ + NADH + 2 phosphate  (cytosol)

14. isochorismate synthase, EC 5.4.4.2
   chorismate <-> Isochorismate  (cytosol)
   Genes: Serratia_liquefaciens_S45_bc45__testmultiplegenomes.RAST.CDS.3430 or (Serratia_liquefaciens_S45_bc45__testmultiplegenomes.RAST.CDS.3430 or Serratia_liquefaciens_S45_bc45__testmultiplegenomes.RAST.CDS.3584 or Serratia_liquefaciens_S45_bc45__testmultiplegenomes.RAST.CDS.3585) or (Serratia_liquefaciens_S45_bc45__testmultiplegenomes.RAST.CDS.3585 or Serratia_liquefaciens_S45_bc45__testmultiplegenomes.RAST.CDS.3584) or Serratia_liquefaciens_S45_bc45__testmultiplegenomes.RAST.CDS.3430

15. 2-succinyl-5-enolpyruvyl-6-hydroxy-3-cyclohexene-1-carboxylic-acid synthase
   2-Oxoglutarate + H+ + Isochorismate -> 2-Succinyl-5-enolpyruvyl-6-hydroxy-3-cyclohexene-1-carboxylate + CO2  (cytosol)
   Genes: Serratia_liquefaciens_S45_bc45__testmultiplegenomes.RAST.CDS.3586

16. 2-succinyl-6-hydroxy-2,4-cyclohexadiene-1-carboxylate synthase, EC 4.2.99.20
   2-Succinyl-5-enolpyruvyl-6-hydroxy-3-cyclohexene-1-carboxylate -> 2-Succinyl-6-hydroxy-2,4-cyclohexadiene-1-carboxylate + Pyruvate  (cytosol)
   Genes: Serratia_liquefaciens_S45_bc45__testmultiplegenomes.RAST.CDS.3587

17. O-succinylbenzoate-CoA synthase, EC 4.2.1.113
   2-Succinyl-6-hydroxy-2,4-cyclohexadiene-1-carboxylate -> H2O + o-Succinylbenzoate  (cytosol)
   Genes: Serratia_liquefaciens_S45_bc45__testmultiplegenomes.RAST.CDS.3589

18. o-succinylbenzoate-CoA ligase, EC 6.2.1.26
   ATP + CoA + o-Succinylbenzoate -> AMP + Diphosphate + O-Succinylbenzoyl-CoA  (cytosol)
   Genes: Serratia_liquefaciens_S45_bc45__testmultiplegenomes.RAST.CDS.3590

19. 1,4-dihydroxy-2-naphthoyl-CoA synthase
   H+ + O-Succinylbenzoyl-CoA -> 1,4-Dihydroxy-2-naphthoyl-CoA + H2O  (cytosol)
   Genes: Serratia_liquefaciens_S45_bc45__testmultiplegenomes.RAST.CDS.3588

20. naphthoate synthase, EC 4.1.3.36
   O-Succinylbenzoyl-CoA -> CoA + 1,4-Dihydroxy-2-naphthoate  (cytosol)
   Genes: Serratia_liquefaciens_S45_bc45__testmultiplegenomes.RAST.CDS.3588

21. 1,4-dihydroxy-2-naphthoate octaprenyltransferase, EC 2.5.1.74
   1,4-Dihydroxy-2-naphthoate + H+ + all-trans-Octaprenyl diphosphate -> 2-Demethylmenaquinol 8 + CO2 + Diphosphate  (cytosol)
   Genes: Serratia_liquefaciens_S45_bc45__testmultiplegenomes.RAST.CDS.2060

22. S-adenosylmethione:2-demthylmenaquinole methyltransferase (menaquinone 8), EC 2.1.1.163
   2-Demethylmenaquinol 8 + S-Adenosyl-L-methionine -> S-Adenosyl-L-homocysteine + H+ + Menaquinol 8  (cytosol)
   Genes: Serratia_liquefaciens_S45_bc45__testmultiplegenomes.RAST.CDS.1662